A KEGG organism pathway
Organism: Escherichia coli B C3029 (Prokaryotes > Bacteria > Enterobacteria > Escherichia)
Projected from a reference pathway through KEGG orthologs, so not all of it need apply to this organism.

Genes
C3029_10025: transcription-repair coupling factor [K03723; EC 5.6.2.4]
C3029_01950: ABC-ATPase UvrA [K03701]
C3029_08160: excinuclease ABC subunit B [K03702]
uvrC (C3029_14015): excinuclease ABC subunit C [K03703]
uvrD (C3029_00570): DNA helicase II [K03657; EC 5.6.2.4]
C3029_00910: DNA polymerase I [K02335; EC 2.7.7.7]
ligA (C3029_16160): DNA ligase (NAD(+)) LigA [K01972; EC 6.5.1.2]
ligB (C3029_22365): aromatic ring-opening dioxygenase LigB [K01972; EC 6.5.1.2]

The pathway described above: Nucleotide excision repair - Escherichia coli B C3029
KEGG pathway ecob03420
Class: Genetic Information Processing > Replication and repair
